Cardiolipin Biosynthesis CL(i-13:0/19:0/23:0/i-24:0) (PW247345)

Organism: Homo sapiens
Category: Metabolic

Description
Cardiolipin (CL) is an important component of the inner mitochondrial membrane where it constitutes about 20% of the total lipid composition. It is essential for the optimal function of numerous enzymes that are involved in mitochondrial energy metabolism (Wikipedia). Cardiolipin biosynthesis occurs mainly in the mitochondria, but there also exists an alternative synthesis route for CDP-diacylglycerol that takes place in the endoplasmic reticulum. This second route may supplement this pathway. All membrane-localized enzymes are coloured dark green in the image. First, dihydroxyacetone phosphate (or glycerone phosphate) from glycolysis is used by the cytosolic enzyme glycerol-3-phosphate dehydrogenase [NAD(+)] to synthesize sn-glycerol 3-phosphate. Second, the mitochondrial outer membrane enzyme glycerol-3-phosphate acyltransferase esterifies an acyl-group to the sn-1 position of sn-glycerol 3-phosphate to form 1-acyl-sn-glycerol 3-phosphate (lysophosphatidic acid or LPA). Third, the enzyme 1-acyl-sn-glycerol-3-phosphate acyltransferase converts LPA into phosphatidic acid (PA or 1,2-diacyl-sn-glycerol 3-phosphate) by esterifying an acyl-group to the sn-2 position of the glycerol backbone. PA is then transferred to the inner mitochondrial membrane to continue cardiolipin synthesis. Fourth, magnesium-dependent phosphatidate cytidylyltransferase catalyzes the conversion of PA into CDP-diacylglycerol. Fifth, CDP-diacylglycerol--glycerol-3-phosphate 3-phosphatidyltransferase synthesizes phosphatidylglycerophosphate (PGP). Sixth, phosphatidylglycerophosphatase and protein-tyrosine phosphatase dephosphorylates PGP to form phosphatidylglycerol (PG). Last, cardiolipin synthase catalyzes the synthesis of cardiolipin by transferring a phosphatidyl group from a second CDP-diacylglycerol to PG. It requires a divalent metal cation cofactor.

Proteins
Glycerol-3-phosphate dehydrogenase [NAD(+)], cytoplasmic (GPD1, P21695); 1-Acyl-sn-glycerol-3-phosphate acyltransferase epsilon (AGPAT5, Q9NUQ2); Phosphatidate cytidylyltransferase 2 (CDS2, O95674); CDP-diacylglycerol--glycerol-3-phosphate 3-phosphatidyltransferase, mitochondrial (PGS1, Q32NB8); Phosphatidylglycerophosphatase and protein-tyrosine phosphatase 1 (PTPMT1, Q8WUK0); Cardiolipin synthase (CRLS1, Q9UJA2); Glycerol-3-phosphate acyltransferase

Genes in the diagram
GPAM

Metabolites
Coenzyme A; Cytidine monophosphate; Cytidine triphosphate; Dihydroxyacetone phosphate; Glycerol 3-phosphate; Hydrogen Ion; Isotridecanoyl-CoA; LysoPA(i-13:0/0:0); NAD; NADH; Nonadecanoyl-CoA; PG(16:0/16:0); Phosphate; Pyrophosphate; Water

Reactions among these elements
1. Dihydroxyacetone phosphate + NADH => Glycerol 3-phosphate + NAD; catalysed by Glycerol-3-phosphate dehydrogenase [NAD(+)], cytoplasmic (GPD1)
2. Isotridecanoyl-CoA + Glycerol 3-phosphate => Coenzyme A + LysoPA(i-13:0/0:0); catalysed by Glycerol-3-phosphate acyltransferase (GPAM)

References
PMID 16678169, PMID 21173190, PMID 22409430, PMID 16460752